iMM904 (bheavner/yeast_models): Xylose Metabolism
Organism: Saccharomyces cerevisiae S288C
3 reactions and 3 genes.

1. xylose reductase (XYLR), EC 1.1.1.21
   H + Nicotinamide adenine dinucleotide phosphate reduced + D Xylose -> NADP+ + Xylitol  (cytosol)
   Genes: GRE3 [YHR104W]

2. xylitol dehydrogenase D xyulose forming (XYLTD_D), EC 1.1.1.9
   NAD+ + Xylitol -> H + Nicotinamide adenine dinucleotide reduced + D Xylulose  (cytosol)
   Genes: XYL2 [YLR070C]

3. xylulokinase (XYLK), EC 2.7.1.17
   ATP + D Xylulose -> ADP + H + D Xylulose 5 phosphate  (cytosol)
   Genes: XKS1 [YGR194C]

Genes: XKS1, GRE3, XYL2